One subsystem of agita_genomic (mishakula-group/Dechloromonas_agitata_GSM), a genome-scale metabolic model of an organism or community that the file does not name: 1030 reactions and 615 genes (part 1 of 8).
The model file names no subsystems; reactions are grouped by the subsystem or pathway that their identifiers have in BiGG, VMH, KEGG or MetaCyc, so a group may be only a fragment of its pathway.

1. D-glucose-6-phosphate aldose-ketose-isomerase, EC 5.3.1.9
   D-glucose-6-phosphate0 [agitata_c] + 0.01 agitata_rxn00558_agitata_c0_agitata_c upper bound [fraction_reaction] ⇌ D-fructose-6-phosphate0 [agitata_c] + 0.01 agitata_rxn00558_agitata_c0_agitata_c lower bound [fraction_reaction]
   Genes: agitata_NZ_KI912532_1_1506005_1504437
   KEGG R00771; MetaNetX MNXR106678

2. diphosphate:D-fructose-6-phosphate 1-phosphotransferase, EC 2.7.1.90
   D-fructose-6-phosphate0 [agitata_c] + PPi0 [agitata_c] + 0.01 agitata_rxn00551_agitata_c0_agitata_c upper bound [fraction_reaction] → D-fructose-1,6-bisphosphate0 [agitata_c] + H+0 [agitata_c] + Phosphate0 [agitata_c]
   Genes: agitata_NZ_KI912532_1_3550257_3549001
   KEGG R00764; MetaNetX MNXR106672

3. pyruvate:[dihydrolipoyllysine-residue acetyltransferase]-lipoyllysine 2-oxidoreductase (decarboxylating, acceptor-acetylating), EC 1.2.4.1
   H+0 [agitata_c] + Lipoamide0 [agitata_c] + Pyruvate0 [agitata_c] + 0.01 agitata_rxn01242_agitata_c0_agitata_c upper bound [fraction_reaction] → S-Acetyldihydrolipoamide0 [agitata_c] + CO20 [agitata_c]
   Genes: agitata_NZ_KI912532_1_1383531_1382638

4. alpha-ketoglutarate decarboxylase, EC 4.1.1.71
   CO20 [agitata_c] + Succinatesemialdehyde-thiamindiphosphateanion0 [agitata_c] + 0.01 agitata_rxn00442_agitata_c0_agitata_c lower bound [fraction_reaction] → 2-Oxoglutarate0 [agitata_c] + H+0 [agitata_c] + TPP0 [agitata_c]
   Genes: agitata_NZ_KI912532_1_2765873_2767447

5. 2-oxoglutarate:[dihydrolipoyllysine-residue succinyltransferase]-lipoyllysine 2-oxidoreductase (decarboxylating, acceptor-succinylating), EC 1.2.4.2
   2-Oxoglutarate0 [agitata_c] + H+0 [agitata_c] + Lipoamide0 [agitata_c] + 0.01 agitata_rxn01243_agitata_c0_agitata_c upper bound [fraction_reaction] → S-Succinyldihydrolipoamide0 [agitata_c] + CO20 [agitata_c]
   Genes: agitata_NZ_KI912532_1_2240874_2243702

6. isoheptadecanoyl-phosphatidylserine decarboxylase, EC 4.1.1.65
   Diisoheptadecanoylphosphatidylserine0 [agitata_c] + 2 H+0 [agitata_c] + 0.01 agitata_rxn10232_agitata_c0_agitata_c upper bound [fraction_reaction] ⇌ CO20 [agitata_c] + Diisoheptadecanoylphosphatidylethanolamine0 [agitata_c] + 0.01 agitata_rxn10232_agitata_c0_agitata_c lower bound [fraction_reaction]
   Genes: agitata_NZ_KI912532_1_2226092_2225259

7. anteisoheptadecanoyl-phosphatidylserine decarboxylase, EC 4.1.1.65
   Dianteisoheptadecanoylphosphatidylserine0 [agitata_c] + 2 H+0 [agitata_c] + 0.01 agitata_rxn10233_agitata_c0_agitata_c upper bound [fraction_reaction] ⇌ CO20 [agitata_c] + Dianteisoheptadecanoylphosphatidylethanolamine0 [agitata_c] + 0.01 agitata_rxn10233_agitata_c0_agitata_c lower bound [fraction_reaction]
   Genes: agitata_NZ_KI912532_1_2226092_2225259

8. isotetradecanoyl-phosphatidylserine decarboxylase, EC 4.1.1.65
   Diisotetradecanoylphosphatidylserine0 [agitata_c] + 2 H+0 [agitata_c] + 0.01 agitata_rxn10234_agitata_c0_agitata_c upper bound [fraction_reaction] ⇌ CO20 [agitata_c] + Diisotetradecanoylphosphatidylethanolamine0 [agitata_c] + 0.01 agitata_rxn10234_agitata_c0_agitata_c lower bound [fraction_reaction]
   Genes: agitata_NZ_KI912532_1_2226092_2225259

9. isopentadecanoyl-phosphatidylserine decarboxylase, EC 4.1.1.65
   Diisopentadecanoylphosphatidylserine0 [agitata_c] + 2 H+0 [agitata_c] + 0.01 agitata_rxn10235_agitata_c0_agitata_c upper bound [fraction_reaction] ⇌ CO20 [agitata_c] + Diisopentadecanoylphosphatidylethanolamine0 [agitata_c] + 0.01 agitata_rxn10235_agitata_c0_agitata_c lower bound [fraction_reaction]
   Genes: agitata_NZ_KI912532_1_2226092_2225259

10. anteisopentadecanoyl-phosphatidylserine decarboxylase, EC 4.1.1.65
   Dianteisopentadecanoylphosphatidylserine0 [agitata_c] + 2 H+0 [agitata_c] + 0.01 agitata_rxn10236_agitata_c0_agitata_c upper bound [fraction_reaction] ⇌ CO20 [agitata_c] + Dianteisopentadecanoylphosphatidylethanolamine0 [agitata_c] + 0.01 agitata_rxn10236_agitata_c0_agitata_c lower bound [fraction_reaction]
   Genes: agitata_NZ_KI912532_1_2226092_2225259

11. isohexadecanoyl-phosphatidylserine decarboxylase, EC 4.1.1.65
   Diisohexadecanoylphosphatidylserine0 [agitata_c] + 2 H+0 [agitata_c] + 0.01 agitata_rxn10237_agitata_c0_agitata_c upper bound [fraction_reaction] ⇌ CO20 [agitata_c] + Diisohexadecanoylphosphatidylethanolamine0 [agitata_c] + 0.01 agitata_rxn10237_agitata_c0_agitata_c lower bound [fraction_reaction]
   Genes: agitata_NZ_KI912532_1_2226092_2225259

12. formate dehydrogenase (ferredoxin), EC 1.17.99.7
   CO20 [agitata_c] + 2 Reducedferredoxin0 [agitata_c] + H+0 [agitata_c] + 0.01 agitata_rxn90070_agitata_c0_agitata_c lower bound [fraction_reaction] → 2 Oxidizedferredoxin0 [agitata_c] + Formate0 [agitata_c]
   Genes: agitata_NZ_KI912532_1_1669577_1672087 or agitata_NZ_KI912532_1_1843275_1845398

13. methylene tetrahydrofolate reductase (bifurcating)
   5-Methyltetrahydrofolate0 [agitata_c] + 2 Reducedferredoxin0 [agitata_c] + 2 NAD0 [agitata_c] + 0.01 agitata_rxn90071_agitata_c0_agitata_c upper bound [fraction_reaction] ⇌ 2 Oxidizedferredoxin0 [agitata_c] + 5-10-Methylenetetrahydrofolate0 [agitata_c] + 2 NADH0 [agitata_c] + 0.01 agitata_rxn90071_agitata_c0_agitata_c lower bound [fraction_reaction]

14. 2-Propyn-1-al:NAD+ oxidoreductase, EC 1.2.1.3, 1.1.1.70
   2-Propyn-1-al0 [agitata_c] + H2O0 [agitata_c] + NAD0 [agitata_c] + 0.01 agitata_rxn02106_agitata_c0_agitata_c upper bound [fraction_reaction] ⇌ Propynoate0 [agitata_c] + 2 H+0 [agitata_c] + NADH0 [agitata_c] + 0.01 agitata_rxn02106_agitata_c0_agitata_c lower bound [fraction_reaction]
   Genes: agitata_NZ_KI912532_1_1338042_1336603 or agitata_NZ_KI912532_1_1972421_1970919
   KEGG R02940; MetaNetX MNXR107839

15. 2-Oxoadipate:lipoamde 2-oxidoreductase(decarboxylating and, EC 1.2.4.2
   2-Oxoadipate0 [agitata_c] + H+0 [agitata_c] + Lipoamide0 [agitata_c] + 0.01 agitata_rxn01424_agitata_c0_agitata_c upper bound [fraction_reaction] → S-Glutaryldihydrolipoamide0 [agitata_c] + CO20 [agitata_c]
   Genes: agitata_NZ_KI912532_1_2240874_2243702

16. Glutaryl-CoA:dihydrolipoamide S-succinyltransferase, EC 2.3.1.61
   Dihydrolipoamide0 [agitata_c] + Glutaryl-CoA0 [agitata_c] + 0.01 agitata_rxn01873_agitata_c0_agitata_c upper bound [fraction_reaction] ⇌ S-Glutaryldihydrolipoamide0 [agitata_c] + CoA0 [agitata_c] + H+0 [agitata_c] + 0.01 agitata_rxn01873_agitata_c0_agitata_c lower bound [fraction_reaction]
   Genes: agitata_NZ_KI912532_1_2243754_2244965

17. FACOAL170(anteiso), EC 6.2.1.3
   ATP0 [agitata_c] + CoA0 [agitata_c] + fa120 [agitata_c] + 0.01 agitata_rxn05251_agitata_c0_agitata_c upper bound [fraction_reaction] → AMP0 [agitata_c] + fa12coa0 [agitata_c] + PPi0 [agitata_c]
   Genes: agitata_NZ_KI912532_1_2278586_2280244 or agitata_NZ_KI912532_1_615450_613840

18. anteisoheptadecanoyl-glycerol-3-phosphate O-acyltransferase, EC 2.3.1.15
   fa12coa0 [agitata_c] + Glycerol-3-phosphate0 [agitata_c] + 0.01 agitata_rxn10206_agitata_c0_agitata_c upper bound [fraction_reaction] → CoA0 [agitata_c] + 1-anteisoheptadecanoyl-sn-glycerol 3-phosphate0 [agitata_c]

19. FACOAL170(ISO), EC 6.2.1.3
   ATP0 [agitata_c] + CoA0 [agitata_c] + fa110 [agitata_c] + 0.01 agitata_rxn05252_agitata_c0_agitata_c upper bound [fraction_reaction] → AMP0 [agitata_c] + fa11coa0 [agitata_c] + PPi0 [agitata_c]
   Genes: agitata_NZ_KI912532_1_2278586_2280244 or agitata_NZ_KI912532_1_615450_613840

20. isoheptadecanoyl-glycerol-3-phosphate O-acyltransferase, EC 2.3.1.15
   fa11coa0 [agitata_c] + Glycerol-3-phosphate0 [agitata_c] + 0.01 agitata_rxn10205_agitata_c0_agitata_c upper bound [fraction_reaction] → CoA0 [agitata_c] + 1-isoheptadecanoyl-sn-glycerol 3-phosphate0 [agitata_c]

21. 3-ketoacyl-CoA thiolase, EC 2.3.1.16
   3-Oxostearoyl-CoA0 [agitata_c] + CoA0 [agitata_c] + 0.01 agitata_rxn08767_agitata_c0_agitata_c upper bound [fraction_reaction] → Acetyl-CoA0 [agitata_c] + H+0 [agitata_c] + Palmitoyl-CoA0 [agitata_c]
   Genes: agitata_NZ_KI912532_1_2268105_2269373

22. Acetyl-CoA:hexanoate-CoA transferase, EC 2.8.3.1, 2.8.3.8
   Acetyl-CoA0 [agitata_c] + Hexanoate0 [agitata_c] + 0.01 agitata_rxn08733_agitata_c0_agitata_c upper bound [fraction_reaction] ⇌ Acetate0 [agitata_c] + Hexanoyl-CoA0 [agitata_c] + 0.01 agitata_rxn08733_agitata_c0_agitata_c lower bound [fraction_reaction]
   Genes: agitata_NZ_KI912532_1_441467_439833

23. O-Acetylhomoserine succinate-lyase (adding cysteine), EC 2.5.1.48
   O-Acetylhomoserine0 [agitata_c] + Selenocysteine0 [agitata_c] + 0.01 agitata_rxn03382_agitata_c0_agitata_c upper bound [fraction_reaction] ⇌ Acetate0 [agitata_c] + H+0 [agitata_c] + Selenocystathionine0 [agitata_c] + 0.01 agitata_rxn03382_agitata_c0_agitata_c lower bound [fraction_reaction]
   Genes: agitata_NZ_KI912532_1_90065_88902

24. Acyl-CoA:acetate CoA-transferase, EC 2.8.3.1, 2.8.3.8
   Acetate0 [agitata_c] + Acyl-CoA0 [agitata_c] + 0.01 agitata_rxn05833_agitata_c0_agitata_c upper bound [fraction_reaction] → Acetyl-CoA0 [agitata_c] + Alkanate0 [agitata_c] + H+0 [agitata_c]
   Genes: agitata_NZ_KI912532_1_441467_439833
   KEGG R00393; MetaNetX MNXR106511

25. Plasmenylcholine 2-acylhydrolase, EC 3.1.1.4
   Plasmenylcholine0 [agitata_c] + H2O0 [agitata_c] + 0.01 agitata_rxn06312_agitata_c0_agitata_c upper bound [fraction_reaction] ⇌ 1-Alkenylglycerophosphocholine0 [agitata_c] + Alkanate0 [agitata_c] + H+0 [agitata_c] + 0.01 agitata_rxn06312_agitata_c0_agitata_c lower bound [fraction_reaction]
   Genes: agitata_NZ_KI912532_1_2505450_2504419
   KEGG R03107; MetaNetX MNXR107951

26. Plasmenylcholine 2-acylhydrolase, EC 3.1.1.4
   Plasmenylcholine0 [agitata_c] + H2O0 [agitata_c] + 0.01 agitata_rxn11977_agitata_c0_agitata_c upper bound [fraction_reaction] ⇌ Carboxylic acid0 [agitata_c] + 1-Alkenylglycerophosphocholine0 [agitata_c] + H+0 [agitata_c] + 0.01 agitata_rxn11977_agitata_c0_agitata_c lower bound [fraction_reaction]
   Genes: agitata_NZ_KI912532_1_2505450_2504419
   KEGG R03107; MetaNetX MNXR107951

27. Shikimate:NADP+ 5-oxidoreductase, EC 1.1.1.25
   NADP0 [agitata_c] + Shikimate0 [agitata_c] + 0.01 agitata_rxn01741_agitata_c0_agitata_c upper bound [fraction_reaction] ⇌ 5-Dehydroshikimate0 [agitata_c] + H+0 [agitata_c] + NADPH0 [agitata_c] + 0.01 agitata_rxn01741_agitata_c0_agitata_c lower bound [fraction_reaction]
   Genes: agitata_NZ_KI912532_1_1201954_1202766

28. R02508, EC 2.5.1.48
   Cystathionine0 [agitata_c] + H+0 [agitata_c] + Succinate0 [agitata_c] + 0.01 agitata_rxn01816_agitata_c0_agitata_c upper bound [fraction_reaction] ⇌ L-Cysteine0 [agitata_c] + O-Succinyl-L-homoserine0 [agitata_c] + 0.01 agitata_rxn01816_agitata_c0_agitata_c lower bound [fraction_reaction]
   Genes: agitata_NZ_KI912532_1_90065_88902
   KEGG R02508; MetaNetX MNXR107552

29. O-succinylhomoserine lyase (methanethiol), EC 2.5.1.48
   MTTL0 [agitata_c] + O-Succinyl-L-homoserine0 [agitata_c] + 0.01 agitata_rxn09948_agitata_c0_agitata_c upper bound [fraction_reaction] → H+0 [agitata_c] + L-Methionine0 [agitata_c] + Succinate0 [agitata_c]
   Genes: agitata_NZ_KI912532_1_90065_88902

30. Succinyl-CoA:citramalate CoA-transferase, EC 2.8.3.22, 2.8.3.20
   Citramalate0 [agitata_c] + H+0 [agitata_c] + Succinyl-CoA0 [agitata_c] + 0.01 agitata_rxn02121_agitata_c0_agitata_c upper bound [fraction_reaction] ⇌ Citramalyl-CoA0 [agitata_c] + Succinate0 [agitata_c] + 0.01 agitata_rxn02121_agitata_c0_agitata_c lower bound [fraction_reaction]
   Genes: agitata_NZ_KI912532_1_3487556_3486393
   MetaNetX MNXR119022

31. succinyl-CoA:3-hydroxy-3-methylglutarate CoA-transferase, EC 2.8.3.13
   Meglutol0 [agitata_c] + Succinyl-CoA0 [agitata_c] + 0.01 agitata_rxn01503_agitata_c0_agitata_c upper bound [fraction_reaction] ⇌ HMG-CoA0 [agitata_c] + Succinate0 [agitata_c] + 0.01 agitata_rxn01503_agitata_c0_agitata_c lower bound [fraction_reaction]
   KEGG R02084; MetaNetX MNXR107306

32. Transport of succinate, extracellular
   2 H+0 [agitata_e] + Succinate0 [agitata_e] + 0.01 agitata_rxn05654_c0 upper bound [fraction_reaction] ⇌ 2 H+0 [agitata_c] + Succinate0 [agitata_c] + 0.01 agitata_rxn05654_c0 lower bound [fraction_reaction]
   Genes: agitata_NZ_KI912532_1_1491536_1490001 or agitata_NZ_KI912532_1_2126839_2128134 or agitata_NZ_KI912532_1_2130188_2131465

33. 2-methyl-branched-chain-acyl-CoA:NAD+ 2-oxidoreductase, EC 1.3.8.5, 1.3.1.52
   Tiglyl-CoA0 [agitata_c] + H+0 [agitata_c] + NADH0 [agitata_c] + 0.01 agitata_rxn02267_agitata_c0_agitata_c lower bound [fraction_reaction] → 2-Methylbutyryl-CoA0 [agitata_c] + NAD0 [agitata_c]
   Genes: agitata_NZ_KI912532_1_786541_787668

34. (S)-2-methylbutanoyl-CoA:oxygen 2,3-oxidoreductase, EC 1.3.8.1
   2 2-Methylbutyryl-CoA0 [agitata_c] + O20 [agitata_c] + 0.01 agitata_rxn02268_agitata_c0_agitata_c upper bound [fraction_reaction] → 2 Tiglyl-CoA0 [agitata_c] + 2 H2O0 [agitata_c]
   Genes: agitata_NZ_KI912532_1_2281221_2282990 or agitata_NZ_KI912532_1_3351506_3349803 or agitata_NZ_KI912532_1_613753_612047

35. Enoyl-CoA-hydratase-1, EC 4.2.1.17
   Tiglyl-CoA0 [agitata_c] + H2O0 [agitata_c] + H+0 [agitata_c] + 0.01 agitata_rxn13450_agitata_c0_agitata_c upper bound [fraction_reaction] ⇌ 3-Hydroxy-2-methyl-butyryl-CoA0 [agitata_c] + 0.01 agitata_rxn13450_agitata_c0_agitata_c lower bound [fraction_reaction]
   Genes: agitata_NZ_KI912532_1_2270378_2272243

36. 3-hydroxy-2-methylbutyryl-CoA-dehydrogenase, EC 1.1.1.178
   3-Hydroxy-2-methyl-butyryl-CoA0 [agitata_c] + NAD0 [agitata_c] + 0.01 agitata_rxn13419_agitata_c0_agitata_c upper bound [fraction_reaction] ⇌ 2-Methylacetoacetyl-CoA0 [agitata_c] + 2 H+0 [agitata_c] + NADH0 [agitata_c] + 0.01 agitata_rxn13419_agitata_c0_agitata_c lower bound [fraction_reaction]
   Genes: agitata_NZ_KI912532_1_225568_224972

37. Hydrogen selenide:NADP+ oxidoreductase, EC 1.8.1.2
   3 H2O0 [agitata_c] + 4 NADP0 [agitata_c] + Selenide0 [agitata_c] + 0.01 agitata_rxn02570_agitata_c0_agitata_c upper bound [fraction_reaction] ⇌ 2 H+0 [agitata_c] + 4 NADPH0 [agitata_c] + Selenite0 [agitata_c] + 0.01 agitata_rxn02570_agitata_c0_agitata_c lower bound [fraction_reaction]

38. ATP:branched-chain-fatty-acid 1-phosphotransferase, EC 2.7.2.7, 2.7.2.1, 2.7.2.15, 2.7.2.14
   ATP0 [agitata_c] + H+0 [agitata_c] + Isobutyrate0 [agitata_c] + 0.01 agitata_rxn02812_agitata_c0_agitata_c upper bound [fraction_reaction] ⇌ ADP0 [agitata_c] + 2-Methylpropionyl phosphate0 [agitata_c] + 0.01 agitata_rxn02812_agitata_c0_agitata_c lower bound [fraction_reaction]
   Genes: agitata_NZ_KI912532_1_1583933_1585129 or agitata_NZ_KI912532_1_1933116_1931956 or agitata_NZ_KI912532_1_2188125_2186932
   KEGG R04002; MetaNetX MNXR108581

39. polyphosphate kinase, EC 2.7.4.1
   ATP0 [agitata_c] + PPi0 [agitata_c] + 0.01 agitata_rxn00104_agitata_c0_agitata_c upper bound [fraction_reaction] ⇌ ADP0 [agitata_c] + Triphosphate0 [agitata_c] + 0.01 agitata_rxn00104_agitata_c0_agitata_c lower bound [fraction_reaction]
   Genes: agitata_NZ_KI912532_1_3050695_3052746

40. ATP:deoxynucleoside-phosphate phosphotransferase, EC 2.7.4.12, 2.7.4.13, 2.7.4.9
   ATP0 [agitata_c] + Deoxynucleoside phosphate0 [agitata_c] + 0.01 agitata_rxn06630_agitata_c0_agitata_c upper bound [fraction_reaction] ⇌ ADP0 [agitata_c] + Deoxynucleoside diphosphate0 [agitata_c] + 0.01 agitata_rxn06630_agitata_c0_agitata_c lower bound [fraction_reaction]
   Genes: agitata_NZ_KI912532_1_1263520_1264131 or agitata_NZ_KI912532_1_2754428_2753820 or agitata_NZ_KI912532_1_3307739_3307098

41. Na+ F1FO ATP synthase, EC 7.2.2.1, 3.6.3.15
   ADP0 [agitata_c] + H+0 [agitata_c] + 4 Na+0 [agitata_e] + Phosphate0 [agitata_c] + 0.01 agitata_rxn90055_c0 upper bound [fraction_reaction] → ATP0 [agitata_c] + H2O0 [agitata_c] + 4 Na+0 [agitata_c]
   Genes: agitata_NZ_KI912532_1_1004629_1003229 and agitata_NZ_KI912532_1_1007083_1005548

42. ATP:D-fructose 6-phosphotransferase, EC 2.7.1.4
   ATP0 [agitata_c] + D-Fructose0 [agitata_c] + 0.01 agitata_rxn00547_agitata_c0_agitata_c upper bound [fraction_reaction] → ADP0 [agitata_c] + D-fructose-6-phosphate0 [agitata_c] + H+0 [agitata_c]
   Genes: agitata_NZ_KI912532_1_1518176_1517277 or agitata_NZ_KI912532_1_839601_840488
   KEGG R00760; MetaNetX MNXR106668

43. heptosyltransferase III (LPS core synthesis)
   ADP-L-glycero-D-manno-heptose0 [agitata_c] + phospho-heptosyl-heptosyl-kdo2-lipidA0 [agitata_c] + 0.01 agitata_rxn08712_agitata_c0_agitata_c upper bound [fraction_reaction] ⇌ ADP0 [agitata_c] + heptosyl-phospho-heptosyl-heptosyl-kdo2-lipidA0 [agitata_c] + 0.01 agitata_rxn08712_agitata_c0_agitata_c lower bound [fraction_reaction]

44. heptosyltransferase IV (LPS core synthesis)
   ADP-L-glycero-D-manno-heptose0 [agitata_c] + glucosyl-glucosyl-galactosyl-glucosyl-inner core oligosaccharide lipid A0 [agitata_c] + 0.01 agitata_rxn08713_agitata_c0_agitata_c upper bound [fraction_reaction] ⇌ ADP0 [agitata_c] + core oligosaccharide lipid A [agitata_c] + 0.01 agitata_rxn08713_agitata_c0_agitata_c lower bound [fraction_reaction]

45. LPS heptose kinase II (LPS core synthesis)
   ATP0 [agitata_c] + heptosyl-phospho-heptosyl-heptosyl-kdo2-lipidA0 [agitata_c] + 0.01 agitata_rxn08709_agitata_c0_agitata_c upper bound [fraction_reaction] → ADP0 [agitata_c] + H+0 [agitata_c] + phospho-heptosyl-phospho-heptosyl-heptosyl-kdo2-lipidA0 [agitata_c]

46. 3alpha,7alpha-Dihydroxy-5beta-cholestan-26-al:NAD+ oxidoreductase, EC 1.2.1.3, 1.1.1.70
   3alpha,7alpha-Dihydroxy-5betaholestan-26-al0 [agitata_c] + H2O0 [agitata_c] + NAD0 [agitata_c] + 0.01 agitata_rxn03106_agitata_c0_agitata_c upper bound [fraction_reaction] ⇌ 3alpha,7alpha-Dihydroxy-5betaholestanate0 [agitata_c] + 2 H+0 [agitata_c] + NADH0 [agitata_c] + 0.01 agitata_rxn03106_agitata_c0_agitata_c lower bound [fraction_reaction]
   Genes: agitata_NZ_KI912532_1_1338042_1336603 or agitata_NZ_KI912532_1_1972421_1970919
   KEGG R04506; MetaNetX MNXR108934

47. dTDP-6-deoxy-L-mannose:NADP+ 4-oxidoreductase, EC 1.1.1.133
   GDP-L-rhamnose0 [agitata_c] + NADP0 [agitata_c] + 0.01 agitata_rxn03269_agitata_c0_agitata_c upper bound [fraction_reaction] ⇌ GDP-4-oxo-L-rhamnose0 [agitata_c] + H+0 [agitata_c] + NADPH0 [agitata_c] + 0.01 agitata_rxn03269_agitata_c0_agitata_c lower bound [fraction_reaction]
   Genes: agitata_NZ_KI912532_1_2851112_2850240

48. R04805, EC 1.1.1.1
   5beta-Cholestane-3alpha,7alpha,26-triol0 [agitata_c] + NAD0 [agitata_c] + 0.01 agitata_rxn03282_agitata_c0_agitata_c upper bound [fraction_reaction] ⇌ 3alpha,7alpha-Dihydroxy-5betaholestan-26-al0 [agitata_c] + H+0 [agitata_c] + NADH0 [agitata_c] + 0.01 agitata_rxn03282_agitata_c0_agitata_c lower bound [fraction_reaction]
   Genes: agitata_NZ_KI912532_1_1578478_1579611
   KEGG R04805; MetaNetX MNXR109129

49. TRANS-RXNBWI-115637.ce.maizeexp.L-ASPARTATE_L-ASPARTATE
   L-Aspartate0 [agitata_e] + H+0 [agitata_e] + 0.01 agitata_rxn05217_c0 upper bound [fraction_reaction] ⇌ L-Aspartate0 [agitata_c] + H+0 [agitata_c] + 0.01 agitata_rxn05217_c0 lower bound [fraction_reaction]
   Genes: agitata_NZ_KI912532_1_1491536_1490001 or agitata_NZ_KI912532_1_2126839_2128134 or agitata_NZ_KI912532_1_2943852_2944958

50. 2C-methyl-D-erythritol 2,4 cyclodiphosphate dehydratase, EC 1.17.7.3
   2-C-methyl-D-erythritol2-4yclodiphosphate0 [agitata_c] + H+0 [agitata_c] + NADH0 [agitata_c] + 0.01 agitata_rxn05293_agitata_c0_agitata_c upper bound [fraction_reaction] → 1-Hydroxy-2-methyl-2-butenyl 4-diphosphate0 [agitata_c] + H2O0 [agitata_c] + NAD0 [agitata_c]
   Genes: agitata_NZ_KI912532_1_2135620_2136846

51. Cystathionine L-homocysteine-lyase (deaminating), EC 4.4.1.13, 4.4.1.6, 4.4.1.8
   Cystathionine0 [agitata_c] + H2O0 [agitata_c] + 0.01 agitata_rxn00950_agitata_c0_agitata_c upper bound [fraction_reaction] → Homocysteine0 [agitata_c] + NH30 [agitata_c] + Pyruvate0 [agitata_c]
   Genes: agitata_NZ_KI912532_1_3148515_3149783 or agitata_NZ_KI912532_1_89963_88911

52. L-homocysteine hydrogen-sulfide-lyase, EC 4.4.1.2
   Homocysteine0 [agitata_c] + 0.01 agitata_rxn14246_agitata_c0_agitata_c upper bound [fraction_reaction] ⇌ 2-Aminobut-2-enoate0 [agitata_c] + H2S0 [agitata_c] + H+0 [agitata_c] + 0.01 agitata_rxn14246_agitata_c0_agitata_c lower bound [fraction_reaction]
   Genes: agitata_NZ_KI912532_1_3148536_3149792 or agitata_NZ_KI912532_1_89993_88911
   KEGG R08633; MetaNetX MNXR112153

53. 2-Aminobut-2-enoate aminohydrolase (spontaneous), EC 4.4.1.2
   2-Aminobut-2-enoate0 [agitata_c] + H2O0 [agitata_c] + 0.01 agitata_rxn14167_agitata_c0_agitata_c upper bound [fraction_reaction] → 2-Oxobutyrate0 [agitata_c] + NH30 [agitata_c]
   Genes: agitata_NZ_KI912532_1_3148536_3149792 or agitata_NZ_KI912532_1_89936_88902
   KEGG R08637; MetaNetX MNXR112157

54. (S)-2-Aceto-2-hydroxybutanoate pyruvate-lyase (carboxylating), EC 2.2.1.6, 4.1.3.18
   2-Hydroxyethyl-ThPP0 [agitata_c] + 2-Oxobutyrate0 [agitata_c] + 0.01 agitata_rxn03194_agitata_c0_agitata_c upper bound [fraction_reaction] ⇌ 2-Aceto-2-hydroxybutanoate0 [agitata_c] + TPP0 [agitata_c] + 0.01 agitata_rxn03194_agitata_c0_agitata_c lower bound [fraction_reaction]
   Genes: (agitata_NZ_KI912532_1_2337669_2335999 or agitata_NZ_KI912532_1_3446286_3444598) and agitata_NZ_KI912532_1_3444569_3444081

55. 2-Acetolactate pyruvate-lyase (carboxylating), EC 2.2.1.6, 4.1.3.18
   ALCTT0 [agitata_c] + TPP0 [agitata_c] + 0.01 agitata_rxn02185_agitata_c0_agitata_c upper bound [fraction_reaction] ⇌ 2-Hydroxyethyl-ThPP0 [agitata_c] + Pyruvate0 [agitata_c] + 0.01 agitata_rxn02185_agitata_c0_agitata_c lower bound [fraction_reaction]
   Genes: (agitata_NZ_KI912532_1_2337669_2335999 or agitata_NZ_KI912532_1_3446286_3444598) and agitata_NZ_KI912532_1_3444569_3444081
   KEGG R03050; MetaNetX MNXR107912

56. (S)-2-Acetolactate pyruvate-lyase (carboxylating), EC 2.2.1.6, 4.1.3.18
   (S)-2-Acetolactate0 [agitata_c] + TPP0 [agitata_c] + 0.01 agitata_rxn15491_agitata_c0_agitata_c upper bound [fraction_reaction] ⇌ 2-Hydroxyethyl-ThPP0 [agitata_c] + Pyruvate0 [agitata_c] + 0.01 agitata_rxn15491_agitata_c0_agitata_c lower bound [fraction_reaction]
   Genes: (agitata_NZ_KI912532_1_2337669_2335999 or agitata_NZ_KI912532_1_3446286_3444598) and agitata_NZ_KI912532_1_3444569_3444081

57. pyruvate reversible transport via proton symport
   H+0 [agitata_e] + Pyruvate0 [agitata_e] + 0.01 agitata_rxn05469_c0 upper bound [fraction_reaction] ⇌ H+0 [agitata_c] + Pyruvate0 [agitata_c] + 0.01 agitata_rxn05469_c0 lower bound [fraction_reaction]
   Genes: agitata_NZ_KI912532_1_1523392_1524378 or agitata_NZ_KI912532_1_609732_608239

58. TRANS-RXNBWI-115637.ce.maizeexp.GLT_GLT
   L-Glutamate0 [agitata_e] + H+0 [agitata_e] + 0.01 agitata_rxn05297_c0 upper bound [fraction_reaction] ⇌ L-Glutamate0 [agitata_c] + H+0 [agitata_c] + 0.01 agitata_rxn05297_c0 lower bound [fraction_reaction]
   Genes: agitata_NZ_KI912532_1_1527815_1526586 or agitata_NZ_KI912532_1_2126839_2128134 or agitata_NZ_KI912532_1_2943852_2944958

59. 10-Formyltetrahydrofolate:L-glutamate ligase (ADP-forming), EC 6.3.2.12
   10-Formyltetrahydrofolate0 [agitata_c] + ATP0 [agitata_c] + L-Glutamate0 [agitata_c] + 0.01 agitata_rxn01210_agitata_c0_agitata_c upper bound [fraction_reaction] → ADP0 [agitata_c] + 10-Formyl-THF-L-glutamate0 [agitata_c] + H+0 [agitata_c] + Phosphate0 [agitata_c]
   Genes: agitata_NZ_KI912532_1_94190_92892
   MetaNetX MNXR107108

60. TRANS-RXNBWI-115637.ce.maizeexp.HIS_HIS
   H+0 [agitata_e] + L-Histidine0 [agitata_e] + 0.01 agitata_rxn05299_c0 upper bound [fraction_reaction] ⇌ H+0 [agitata_c] + L-Histidine0 [agitata_c] + 0.01 agitata_rxn05299_c0 lower bound [fraction_reaction]
   Genes: agitata_NZ_KI912532_1_1491536_1490001

61. Arginine symporter
   L-Arginine0 [agitata_e] + H+0 [agitata_e] + 0.01 agitata_rxn05303_c0 upper bound [fraction_reaction] ⇌ L-Arginine0 [agitata_c] + H+0 [agitata_c] + 0.01 agitata_rxn05303_c0 lower bound [fraction_reaction]
   Genes: agitata_NZ_KI912532_1_1491536_1490001

62. L-arginine transport out via proton antiport (cytoplasm to periplasm)
   L-Arginine0 [agitata_c] + H+0 [agitata_e] + 0.01 agitata_rxn08154_c0 upper bound [fraction_reaction] → L-Arginine0 [agitata_e] + H+0 [agitata_c]
   Genes: agitata_NZ_KI912532_1_1491536_1490001

63. L-Arginine-e0 Transfer
   L-Arginine0 [agitata_e] + 0.01 agitata_TF_arg__L_agitata_e upper bound [fraction_reaction] ⇌ L-Arginine0 [medium] + 0.01 agitata_TF_arg__L_agitata_e lower bound [fraction_reaction]

64. L-arabinose transport via proton symport
   L-Arabinose0 [agitata_e] + H+0 [agitata_e] + 0.01 agitata_rxn05500_c0 upper bound [fraction_reaction] ⇌ L-Arabinose0 [agitata_c] + H+0 [agitata_c] + 0.01 agitata_rxn05500_c0 lower bound [fraction_reaction]
   Genes: agitata_NZ_KI912532_1_1052701_1051634

65. L-arabinose transport via proton antiport (periplasm)
   L-Arabinose0 [agitata_c] + H+0 [agitata_e] + 0.01 agitata_rxn08141_c0 upper bound [fraction_reaction] → L-Arabinose0 [agitata_e] + H+0 [agitata_c]
   Genes: agitata_NZ_KI912532_1_1052701_1051634

66. L-arabinose transport via ABC system
   ATP0 [agitata_c] + L-Arabinose0 [agitata_e] + H2O0 [agitata_c] + 0.01 agitata_rxn05173_c0 upper bound [fraction_reaction] → ADP0 [agitata_c] + L-Arabinose0 [agitata_c] + H+0 [agitata_c] + Phosphate0 [agitata_c]
   Genes: agitata_NZ_KI912532_1_1418424_1419413

67. Transport of dicarboxylates, extracellular
   Fumarate0 [agitata_e] + 2 H+0 [agitata_e] + 0.01 agitata_rxn05561_c0 upper bound [fraction_reaction] ⇌ Fumarate0 [agitata_c] + 2 H+0 [agitata_c] + 0.01 agitata_rxn05561_c0 lower bound [fraction_reaction]
   Genes: agitata_NZ_KI912532_1_1491536_1490001 or agitata_NZ_KI912532_1_2126839_2128134 or agitata_NZ_KI912532_1_2130188_2131465

68. fumarate reductase, EC 1.3.5.1
   2-Demethylmenaquinol 80 [agitata_c] + Fumarate0 [agitata_c] + 0.01 agitata_rxn08528_agitata_c0_agitata_c upper bound [fraction_reaction] → 2-Demethylmenaquinone 80 [agitata_c] + Succinate0 [agitata_c]
   Genes: agitata_NZ_KI912532_1_2236645_2238426 or agitata_NZ_KI912532_1_2238457_2239143 or agitata_NZ_KI912532_1_3283462_3284115 or agitata_NZ_KI912532_1_3284198_3286096

69. NADH dehydrogenase (demethylmenaquinone-8 & 3 protons) (periplasm), EC 7.1.1.2, 1.6.5.3
   2-Demethylmenaquinone 80 [agitata_c] + 4 H+0 [agitata_c] + NADH0 [agitata_c] + 0.01 agitata_rxn08974_c0 upper bound [fraction_reaction] → 2-Demethylmenaquinol 80 [agitata_c] + 3 H+0 [agitata_e] + NAD0 [agitata_c]
   Genes: agitata_NZ_KI912532_1_1668323_1666776

70. L-lysine transport out via proton antiport reversible
   H+0 [agitata_e] + L-Lysine0 [agitata_c] + 0.01 agitata_rxn05305_c0 upper bound [fraction_reaction] → H+0 [agitata_c] + L-Lysine0 [agitata_e]
   Genes: agitata_NZ_KI912532_1_1491536_1490001

71. Maltose permease MAL31
   2 H+0 [agitata_e] + L-Malate0 [agitata_e] + 0.01 agitata_rxn05605_c0 upper bound [fraction_reaction] ⇌ 2 H+0 [agitata_c] + L-Malate0 [agitata_c] + 0.01 agitata_rxn05605_c0 lower bound [fraction_reaction]
   Genes: agitata_NZ_KI912532_1_2011341_2010424 or agitata_NZ_KI912532_1_2126839_2128134 or agitata_NZ_KI912532_1_2130188_2131465

72. nitrite transport out via proton antiport
   H+0 [agitata_e] + Nitrite0 [agitata_c] + 0.01 agitata_NO2t3 upper bound [fraction_reaction] ⇌ H+0 [agitata_c] + Nitrite0 [agitata_e] + 0.01 agitata_NO2t3 lower bound [fraction_reaction]
   Genes: agitata_NZ_KI912532_1_1140945_1139734
   MetaNetX MNXR101985

73. nitrate transport in via proton symport
   H+0 [agitata_e] + Nitrate0 [agitata_e] + 0.01 agitata_rxn05627_c0 upper bound [fraction_reaction] ⇌ H+0 [agitata_c] + Nitrate0 [agitata_c] + 0.01 agitata_rxn05627_c0 lower bound [fraction_reaction]
   Genes: agitata_NZ_KI912532_1_1140945_1139734

74. Arginine permease
   H+0 [agitata_e] + Ornithine0 [agitata_e] + 0.01 agitata_rxn05628_c0 upper bound [fraction_reaction] ⇌ H+0 [agitata_c] + Ornithine0 [agitata_c] + 0.01 agitata_rxn05628_c0 lower bound [fraction_reaction]
   Genes: agitata_NZ_KI912532_1_1491536_1490001

75. propionate transp or t in via proton symp or t
   H+0 [agitata_e] + Propionate0 [agitata_e] + 0.01 agitata_rxn05634_c0 upper bound [fraction_reaction] ⇌ H+0 [agitata_c] + Propionate0 [agitata_c] + 0.01 agitata_rxn05634_c0 lower bound [fraction_reaction]
   Genes: agitata_NZ_KI912532_1_609732_608239

76. sulfate transport in via proton symport
   2 H+0 [agitata_e] + Sulfate0 [agitata_e] + 0.01 agitata_rxn05651_c0 upper bound [fraction_reaction] ⇌ 2 H+0 [agitata_c] + Sulfate0 [agitata_c] + 0.01 agitata_rxn05651_c0 lower bound [fraction_reaction]
   Genes: agitata_NZ_KI912532_1_1321203_1318084 or agitata_NZ_KI912532_1_1491536_1490001 or agitata_NZ_KI912532_1_2170922_2167890 or agitata_NZ_KI912532_1_2330712_2327626 or agitata_NZ_KI912532_1_3204914_3206578

77. L-fucose transport via proton symport
   L-Fucose0 [agitata_e] + H+0 [agitata_e] + 0.01 agitata_rxn05691_c0 upper bound [fraction_reaction] ⇌ L-Fucose0 [agitata_c] + H+0 [agitata_c] + 0.01 agitata_rxn05691_c0 lower bound [fraction_reaction]
   Genes: agitata_NZ_KI912532_1_3375999_3377078

78. L-Glutamate:ferredoxin oxidoreductase (transaminating), EC 1.4.7.1
   2-Oxoglutarate0 [agitata_c] + 2 Reducedferredoxin0 [agitata_c] + L-Glutamine0 [agitata_c] + 2 H+0 [agitata_c] + 0.01 agitata_rxn05760_agitata_c0_agitata_c lower bound [fraction_reaction] → 2 Oxidizedferredoxin0 [agitata_c] + 2 L-Glutamate0 [agitata_c]
   Genes: agitata_NZ_KI912532_1_633227_628635

79. Na+/glutamate symport
   L-Glutamate0 [agitata_e] + Na+0 [agitata_e] + 0.01 agitata_rxn05298_c0 upper bound [fraction_reaction] ⇌ L-Glutamate0 [agitata_c] + Na+0 [agitata_c] + 0.01 agitata_rxn05298_c0 lower bound [fraction_reaction]
   Genes: agitata_NZ_KI912532_1_1527815_1526586 or agitata_NZ_KI912532_1_2126839_2128134 or agitata_NZ_KI912532_1_2943852_2944958

80. Na+/malate symporter
   L-Malate0 [agitata_e] + 2 Na+0 [agitata_e] + 0.01 agitata_rxn05207_c0 upper bound [fraction_reaction] ⇌ L-Malate0 [agitata_c] + 2 Na+0 [agitata_c] + 0.01 agitata_rxn05207_c0 lower bound [fraction_reaction]
   Genes: agitata_NZ_KI912532_1_2011341_2010424 or agitata_NZ_KI912532_1_2126839_2128134 or agitata_NZ_KI912532_1_2130188_2131465

81. transport of malate [extraorganism-cytosol](secondary symport) TDT family
   H+0 [agitata_e] + L-Malate0 [agitata_p] + 0.01 agitata_rxn12446_c0 upper bound [fraction_reaction] ⇌ H+0 [agitata_c] + L-Malate0 [agitata_c] + 0.01 agitata_rxn12446_c0 lower bound [fraction_reaction]
   Genes: agitata_NZ_KI912532_1_2011341_2010424 or agitata_NZ_KI912532_1_2126839_2128134 or agitata_NZ_KI912532_1_2130188_2131465

82. sulphite reductase, EC 1.8.7.1
   6 Reducedferredoxin0 [agitata_c] + 6 H+0 [agitata_c] + Sulfite0 [agitata_c] + 0.01 agitata_rxn05902_agitata_c0_agitata_c lower bound [fraction_reaction] → 6 Oxidizedferredoxin0 [agitata_c] + 3 H2O0 [agitata_c] + H2S0 [agitata_c]
   Genes: agitata_NZ_KI912532_1_2194967_2193306

83. R03157, EC 3.1.2.4
   3-Hydroxypropanoyl-CoA0 [agitata_c] + H2O0 [agitata_c] + 0.01 agitata_rxn02260_agitata_c0_agitata_c upper bound [fraction_reaction] → Hydracrylic acid0 [agitata_c] + CoA0 [agitata_c] + 2 H+0 [agitata_c]
   Genes: agitata_NZ_KI912532_1_258952_258188 or agitata_NZ_KI912532_1_673748_674509
   KEGG R03157; MetaNetX MNXR107991

84. CoA transporter
   CoA0 [agitata_e] + 0.01 agitata_rxn10832_c0 upper bound [fraction_reaction] ⇌ CoA0 [agitata_c] + 0.01 agitata_rxn10832_c0 lower bound [fraction_reaction]
   Genes: agitata_NZ_KI912532_1_2278586_2280244

85. Ferredoxin:NADP+ oxidoreductase, EC 1.18.1.2, 1.6.7.1
   2 Reducedferredoxin0 [agitata_c] + H+0 [agitata_c] + NADP0 [agitata_c] + 0.01 agitata_rxn05937_agitata_c0_agitata_c upper bound [fraction_reaction] → 2 Oxidizedferredoxin0 [agitata_c] + NADPH0 [agitata_c]
   Genes: agitata_NZ_KI912532_1_3016201_3016962

86. (S)-4-Amino-5-oxopentanoate:NADP+ 5-oxidoreductase, EC 1.2.1.41
   L-Glutamyl 1-phosphate0 [agitata_c] + NADPH0 [agitata_c] + 0.01 agitata_rxn02990_agitata_c0_agitata_c lower bound [fraction_reaction] → L-Glutamate1-semialdehyde0 [agitata_c] + NADP0 [agitata_c] + Phosphate0 [agitata_c]
   Genes: agitata_NZ_KI912532_1_341802_343052

87. Alditol:NADP+ 1-oxidoreductase, EC 1.1.1.21, 1.1.1.139
   Alditol0 [agitata_c] + NADP0 [agitata_c] + 0.01 agitata_rxn06253_agitata_c0_agitata_c upper bound [fraction_reaction] → Aldose0 [agitata_c] + H+0 [agitata_c] + NADPH0 [agitata_c]
   Genes: agitata_NZ_KI912532_1_2258826_2259962
   KEGG R02820; MetaNetX MNXR107750

88. NADH:ubiquinone oxidoreductase, EC 7.1.1.2, 1.6.5.3
   Q0 [agitata_c] + H+0 [agitata_c] + NADH0 [agitata_c] + 0.01 agitata_rxn06108_agitata_c0_agitata_c lower bound [fraction_reaction] → QH20 [agitata_c] + NAD0 [agitata_c]
   Genes: (NZ_KI912532_1_10857_9613 and agitata_NZ_KI912532_1_15520_14618 and (agitata_NZ_KI912532_1_19305_18073 or agitata_NZ_KI912532_1_1936766_1938547)) or agitata_NZ_KI912532_1_1668323_1666776

89. Ubiquinol:ferricytochrome-c oxidoreductase, EC 7.1.1.8, 1.10.2.2
   QH20 [agitata_c] + 2 Cytochrome c3+0 [agitata_c] + 0.01 agitata_rxn06106_agitata_c0_agitata_c upper bound [fraction_reaction] → Q0 [agitata_c] + 2 Cytochrome c2+0 [agitata_c] + 2 H+0 [agitata_c]
   Genes: agitata_NZ_KI912532_1_1839419_1840012 or agitata_NZ_KI912532_1_1840082_1841311 or agitata_NZ_KI912532_1_2366740_2366252

90. ethanol:quinone oxidoreductase, EC 1.1.5.5
   Q0 [agitata_c] + Ethanol0 [agitata_c] + 0.01 agitata_rxn16323_agitata_c0_agitata_c upper bound [fraction_reaction] → Acetaldehyde0 [agitata_c] + QH20 [agitata_c]
   Genes: agitata_NZ_KI912532_1_1987104_1985443

91. 5-deoxyribulose-1-phosphate aldolase, EC 4.1.2.62
   5-deoxy-D-ribulose-1-phosphate0 [agitata_c] + 0.01 agitata_rxn39252_agitata_c0_agitata_c upper bound [fraction_reaction] ⇌ Acetaldehyde0 [agitata_c] + Glycerone-phosphate0 [agitata_c] + 0.01 agitata_rxn39252_agitata_c0_agitata_c lower bound [fraction_reaction]
   Genes: agitata_NZ_KI912532_1_1818303_1817686

92. acetaldehyde transport via diffusion (extracellular to periplasm)
   Acetaldehyde0 [agitata_c] + 0.01 agitata_rxn08032_c0 upper bound [fraction_reaction] ⇌ Acetaldehyde0 [agitata_e] + 0.01 agitata_rxn08032_c0 lower bound [fraction_reaction]

93. Acetaldehyde-e0 Transfer
   Acetaldehyde0 [agitata_e] + 0.01 agitata_TF_acald_agitata_e upper bound [fraction_reaction] ⇌ Acetaldehyde0 [medium] + 0.01 agitata_TF_acald_agitata_e lower bound [fraction_reaction]

94. cytochrome-c oxidase (H+/e- = 2), EC 1.9.3.1
   2 Cytochrome c2+0 [agitata_c] + 6 H+0 [agitata_c] + 0.5 O20 [agitata_c] + 0.01 agitata_CYOO3 upper bound [fraction_reaction] → 2 Cytochrome c3+0 [agitata_c] + H2O0 [agitata_c] + 4 H+ [agitata_p]
   Genes: agitata_NZ_KI912532_1_220454_219897 and agitata_NZ_KI912532_1_221964_220603

95. cytochrome-c reductase (ubiquinol8: 4 protons translocated), EC 7.1.1.8, 1.10.2.2
   2 Cytochrome c3+0 [agitata_c] + Ubiquinol-80 [agitata_c] + 0.01 agitata_CYOO2pp upper bound [fraction_reaction] → 2 Cytochrome c2+0 [agitata_c] + 2 H+0 [agitata_e] + Ubiquinone-80 [agitata_c]
   Genes: agitata_NZ_KI912532_1_1839419_1840012 or agitata_NZ_KI912532_1_1840082_1841311 or agitata_NZ_KI912532_1_2366740_2366252

96. cytochrome-c oxidase (2 protons translocated), EC 1.9.3.1
   2 Cytochrome c2+0 [agitata_c] + 6 H+0 [agitata_c] + O20 [agitata_c] + 0.01 agitata_CYOO upper bound [fraction_reaction] → 2 Cytochrome c3+0 [agitata_c] + 2 H2O0 [agitata_c] + 2 H+ [agitata_p]
   Genes: agitata_NZ_KI912532_1_220454_219897 and agitata_NZ_KI912532_1_221964_220603

97. Menaquinone cytochrome oxidoreductase (periplasmic) 3 proton translocated / 2e-
   2 Cytochrome c3+0 [agitata_c] + H+0 [agitata_c] + Menaquinol 80 [agitata_c] + 0.01 agitata_CYTMQOR3pp upper bound [fraction_reaction] → 2 Cytochrome c2+0 [agitata_c] + 3 H+0 [agitata_e] + Menaquinone 80 [agitata_c]

98. Nitrite reductase (NO forming), EC 1.7.2.1, 1.9.3.2
   Cytochrome c2+0 [agitata_c] + 2 H+0 [agitata_c] + Nitrite0 [agitata_c] + 0.01 agitata_rxn90093_agitata_c0_agitata_c lower bound [fraction_reaction] → Cytochrome c3+0 [agitata_c] + H2O0 [agitata_c] + NO0 [agitata_c]
   Genes: agitata_NZ_KI912532_1_3582549_3580957

99. N-Acetylmuramoyl-Ala amidohydrolase, EC 3.5.1.28, 3.4.19.10
   N-Acetylmuramoyl-Ala0 [agitata_c] + H2O0 [agitata_c] + 0.01 agitata_rxn02875_agitata_c0_agitata_c upper bound [fraction_reaction] ⇌ N-Acetyl-D-muramoate0 [agitata_c] + L-Alanine0 [agitata_c] + 0.01 agitata_rxn02875_agitata_c0_agitata_c lower bound [fraction_reaction]
   Genes: agitata_NZ_KI912532_1_3418791_3417523

100. 3-Phospho-D-erythronate hydro-lyase, EC 4.2.1.11
   3-Phospho-D-erythronate0 [agitata_c] + 0.01 agitata_rxn02936_agitata_c0_agitata_c upper bound [fraction_reaction] ⇌ Phosphoenol-4-deoxy-3-tetrulosonate0 [agitata_c] + H2O0 [agitata_c] + 0.01 agitata_rxn02936_agitata_c0_agitata_c lower bound [fraction_reaction]
   Genes: agitata_NZ_KI912532_1_2787620_2786340
   KEGG R04206; MetaNetX MNXR108733

Subsystem: Transport